Amino sugar and nucleotide sugar metabolism in Agrobacterium vitis (strain S4 / ATCC BAA-846)
Subsystem of Path2Models BMID000000141684, a genome-scale metabolic model of Agrobacterium vitis (strain S4 / ATCC BAA-846). It holds 37 reactions and 51 genes.
The model assigns no subsystems; reactions are grouped by the KEGG pathway of their KEGG reaction, so a group may be only a fragment of its pathway. Arrows are two-way because the pipeline did not curate directions.

1. UDP-glucose 4-epimerase, EC 5.1.3.2
   UDP-D-glucose(2-) <=> UDP-alpha-D-galactose  (intracellular)
   Genes: Avi_1503 or MetaCyc_GH2Y_3763_MONOMER or MetaCyc_GH2Y_1139_MONOMER

2. UDP-glucose:alpha-D-galactose-1-phosphate uridylyltransferase, EC 2.7.7.12
   alpha-D-galactose 1-phosphate(2-) + UDP-D-glucose(2-) <=> alpha-D-glucose 1-phosphate(2-) + UDP-alpha-D-galactose  (intracellular)

3. alpha-D-Glucose 1-phosphate 1,6-phosphomutase, EC 5.4.2.10, 5.4.2.2, 5.4.2.5, 5.4.2.6, 5.4.2.8
   alpha-D-glucose 6-phosphate(2-) <=> alpha-D-glucose 1-phosphate(2-)  (intracellular)
   Genes: Avi_3763 or MetaCyc_GH2Y_2814_MONOMER

4. UTP:alpha-D-glucose-1-phosphate uridylyltransferase, EC 2.7.7.9
   H(+) + diphosphate(3-) + UDP-D-glucose(2-) <=> H(+) + UTP (3-) + alpha-D-glucose 1-phosphate(2-)  (intracellular)
   Genes: Avi_3724 or MetaCyc_GH2Y_1948_MONOMER or MetaCyc_GH2Y_2786_MONOMER

5. CTP:alpha-D-glucose-1-phosphate cytidylyltransferase, EC 2.7.7.33
   H(+) + diphosphate(3-) + CDP-D-glucose(2-) <=> H(+) + CTP(3-) + alpha-D-glucose 1-phosphate(2-)  (intracellular)
   Genes: Avi_0626 or MetaCyc_GH2Y_494_MONOMER

6. ATP:alpha-D-glucose-1-phosphate adenylyltransferase, EC 2.7.7.27
   H(+) + ATP + alpha-D-glucose 1-phosphate(2-) <=> diphosphate(3-) + ADP-D-glucose  (intracellular)
   Genes: Avi_3761 or MetaCyc_GH2Y_2812_MONOMER

7. GTP:alpha-D-mannose-1-phosphate guanylyltransferase, EC 2.7.7.13
   H(+) + GTP + alpha-D-mannose 1-phosphate(2-) <=> diphosphate(3-) + GDP-alpha-D-mannose  (intracellular)
   Genes: Avi_3751 or MetaCyc_GH2Y_2804_MONOMER

8. GDP:D-mannose-1-phosphate guanylyltransferase, EC 2.7.7.22
   H(+) + GDP-alpha-D-mannose + phosphate <=> H(+) + GDP(2-) + alpha-D-mannose 1-phosphate(2-)  (intracellular)
   Genes: Avi_3751 or MetaCyc_GH2Y_2804_MONOMER

9. D-mannose 6-phosphate 1,6-phosphomutase, EC 5.4.2.8
   alpha-D-mannose 1-phosphate(2-) <=> D-mannopyranose 6-phosphate(2-)  (intracellular)
   Genes: Avi_0126 or MetaCyc_GH2Y_110_MONOMER

10. Protein-N(pai)-phosphohistidine:sugar N(pai)-phosphotransferase, EC 2.7.1.69
   2 H(+) + D-mannopyranose 6-phosphate(2-) + Protein histidine <=> D-mannopyranose + Protein N(pi)-phospho-L-histidine  (intracellular)
   Genes: Avi_0047

11. ATP:D-mannose 6-phosphotransferase, EC 2.7.1.1, 2.7.1.7
   H(+) + D-mannopyranose 6-phosphate(2-) + ADP <=> D-mannopyranose + ATP  (intracellular)
   Genes: Avi_0047

12. D-mannose-6-phosphate aldose-ketose-isomerase, EC 5.3.1.8
   beta-D-fructofuranose 6-phosphate(2-) <=> D-mannopyranose 6-phosphate(2-)  (intracellular)
   Genes: MetaCyc_GH2Y_2804_MONOMER

13. GDP-D-mannose:NAD+ 6-oxidoreductase, EC 1.1.1.132
   H2O + 2 NAD(+) + GDP-alpha-D-mannose <=> 3 H(+) + 2 NADH(2-) + GDP-D-mannuronate  (intracellular)
   Genes: MetaCyc_GH2Y_2954_MONOMER

14. UDP-glucose:NAD+ 6-oxidoreductase, EC 1.1.1.22
   H2O + UDP-D-glucose(2-) + 2 NAD(+) <=> 3 H(+) + 2 NADH(2-) + UDP-alpha-D-glucuronate(3-)  (intracellular)
   Genes: Avi_1502 or MetaCyc_GH2Y_1138_MONOMER or MetaCyc_GH2Y_2954_MONOMER

15. UDP-N-acetylmuramate:NADP+ oxidoreductase, EC 1.1.1.158
   H(+) + NADH(2-) + UDP-N-acetyl-3-O-(1-carboxylatovinyl)-alpha-D-glucosamine <=> UDP-N-acetyl-alpha-D-muramate + NAD(+)  (intracellular)
   Genes: Avi_2889

16. UDP-N-acetyl-D-glucosamine:NAD+ 6-oxidoreductase, EC 1.1.1.136
   H2O + UDP-N-acetyl-alpha-D-glucosamine(2-) + 2 NAD(+) <=> 3 H(+) + 2 NADH(2-) + UDP-N-2-acetamido-2-deoxy-alpha-D-glucuronate  (intracellular)
   Genes: Avi_3939

17. UDP-N-acetylmuramate:NADP+ oxidoreductase, EC 1.1.1.158
   H(+) + UDP-N-acetyl-3-O-(1-carboxylatovinyl)-alpha-D-glucosamine + NADPH <=> NADP(+) + UDP-N-acetyl-alpha-D-muramate  (intracellular)
   Genes: Avi_2889 or MetaCyc_GH2Y_2173_MONOMER

18. UDP-glucuronate 4-epimerase, EC 5.1.3.6
   UDP-alpha-D-galacturonate <=> UDP-alpha-D-glucuronate(3-)  (intracellular)
   Genes: Avi_3924

19. UTP:N-acetyl-alpha-D-glucosamine-1-phosphate uridylyltransferase, EC 2.7.7.23
   H(+) + diphosphate(3-) + UDP-N-acetyl-alpha-D-glucosamine(2-) <=> H(+) + UTP (3-) + N-acetyl-alpha-D-glucosamine 1-phosphate(2-)  (intracellular)
   Genes: Avi_2170 or MetaCyc_GH2Y_1630_MONOMER

20. Acetyl-CoA:D-glucosamine-1-phosphate N-acetyltransferase, EC 2.3.1.157
   H(+) + CoA + N-acetyl-alpha-D-glucosamine 1-phosphate(2-) <=> acetyl-CoA(4-) + alpha-D-glucosamine 1-phosphate(1-)  (intracellular)
   Genes: Avi_2170 or MetaCyc_GH2Y_1630_MONOMER

21. acetyl-CoA:D-glucosamine-6-phosphate N-acetyltransferase, EC 2.3.1.4
   H(+) + CoA + N-acetyl-D-glucosamine 6-phosphate <=> acetyl-CoA(4-) + 2-ammonio-2-deoxy-D-glucopyranose 6-phosphate(1-)  (intracellular)
   Genes: Avi_6234

22. L-glutamine:D-fructose-6-phosphate isomerase (deaminating), EC 2.6.1.16
   L-glutamine zwitterion + beta-D-fructofuranose 6-phosphate(2-) <=> 2-ammonio-2-deoxy-D-glucopyranose 6-phosphate(1-) + L-glutamate  (intracellular)
   Genes: Avi_2171 or Avi_6235 or MetaCyc_GH2Y_4342_MONOMER or MetaCyc_GH2Y_1631_MONOMER

23. N-Acetyl-D-glucosamine-6-phosphate amidohydrolase, EC 3.5.1.25
   H2O + N-acetyl-D-glucosamine 6-phosphate <=> acetate + 2-ammonio-2-deoxy-D-glucopyranose 6-phosphate(1-)  (intracellular)
   Genes: Avi_6234 or MetaCyc_GH2Y_4341_MONOMER

24. D-Glucosamine 1-phosphate 1,6-phosphomutase, EC 5.4.2.10, 5.4.2.2
   alpha-D-glucosamine 1-phosphate(1-) <=> 2-ammonio-2-deoxy-D-glucopyranose 6-phosphate(1-)  (intracellular)
   Genes: Avi_3629 or MetaCyc_GH2Y_2718_MONOMER

25. D-glucosamine-6-phosphate aminohydrolase (ketol isomerizing), EC 3.5.99.6
   H2O + 2-ammonio-2-deoxy-D-glucopyranose 6-phosphate(1-) <=> NH4(+) + beta-D-fructofuranose 6-phosphate(2-)  (intracellular)
   Genes: Avi_2171 or Avi_6235

26. alpha-D-Glucose 6-phosphate ketol-isomerase, EC 5.3.1.9
   beta-D-fructofuranose 6-phosphate(2-) <=> alpha-D-glucose 6-phosphate(2-)  (intracellular)
   Genes: Avi_0534 or MetaCyc_GH2Y_423_MONOMER

27. ATP:alpha-D-glucose 6-phosphotransferase, EC 2.7.1.1, 2.7.1.2
   H(+) + alpha-D-glucose 6-phosphate(2-) + ADP <=> ATP + alpha-D-glucose  (intracellular)
   Genes: Avi_0239 or Avi_5336 or Avi_7569

28. Polyphosphate:D-glucose 6-phosphotransferase, EC 2.7.1.63
   an oligophosphate + alpha-D-glucose <=> an oligophosphate + alpha-D-glucose 6-phosphate(2-)  (intracellular)
   Genes: Avi_7569 or Avi_0239 or Avi_5336

29. ATP:D-fructose 6-phosphotransferase, EC 2.7.1.1, 2.7.1.4
   H(+) + ADP + beta-D-fructofuranose 6-phosphate(2-) <=> beta-D-fructofuranose + ATP  (intracellular)
   Genes: Avi_0530

30. D-Mannitol:NAD+ 2-oxidoreductase, EC 2.7.1.59
   H(+) + N-acetyl-D-glucosamine 6-phosphate + ADP <=> N-acetyl-D-glucosamine + ATP  (intracellular)
   Genes: Avi_6233

31. chitobiose N-acetylglucosaminohydrolase, EC 3.2.1.52
   N,N'-diacetylchitobiose + H2O <=> 2 N-acetyl-D-glucosamine  (intracellular)
   Genes: Avi_2673 or Avi_6251 or MetaCyc_GH2Y_4355_MONOMER

32. CDPglucose 4,6-hydro-lyase, EC 4.2.1.45
   CDP-4-dehydro-6-deoxy-D-glucose(2-) + H2O <=> CDP-D-glucose(2-)  (intracellular)
   Genes: Avi_0627 or MetaCyc_GH2Y_495_MONOMER

33. N-acetylmuramate 6-phosphate hydro-lyase (N-acetyl-D-glucosamine 6-phosphate forming), EC 4.2.1.126
   (R)-lactate + N-acetyl-D-glucosamine 6-phosphate <=> N-acetyl-beta-muramate 6-phosphate + H2O  (intracellular)

34. D-xylose xylohydrolase, EC 3.2.1.37
   H2O + 1,4-beta-D-Xylan <=> D-xylose + 1,4-beta-D-Xylan  (intracellular)
   Genes: Avi_2409

35. Phosphoenolpyruvate:UDP-N-acetyl-D-glucosamine 1-carboxyvinyl-transferase, EC 2.5.1.7
   UDP-N-acetyl-alpha-D-glucosamine(2-) + phosphoenolpyruvate <=> UDP-N-acetyl-3-O-(1-carboxylatovinyl)-alpha-D-glucosamine + phosphate  (intracellular)
   Genes: Avi_0645 or MetaCyc_GH2Y_509_MONOMER

36. alpha-L-arabinan arabinofuranohydrolase, EC 3.2.1.55
   H2O + Arabinan <=> L-arabinopyranose + Arabinan  (intracellular)
   Genes: Avi_5707

37. UDP-N-acetyl-D-glucosamine:chitin 4-beta-N-acetylglucosaminyl-transferase, EC 2.4.1.16
   UDP + chitin <=> UDP-N-acetyl-alpha-D-glucosamine(2-) + chitin  (intracellular)
   Genes: Avi_3564

Genes: Avi_0534, MetaCyc_GH2Y_423_MONOMER, Avi_3763, MetaCyc_GH2Y_2814_MONOMER, Avi_0239, Avi_5336, Avi_7569, Avi_3724, MetaCyc_GH2Y_1948_MONOMER, MetaCyc_GH2Y_2786_MONOMER, Avi_1502, MetaCyc_GH2Y_1138_MONOMER, MetaCyc_GH2Y_2954_MONOMER, Avi_0047, Avi_0530, Avi_0126, MetaCyc_GH2Y_110_MONOMER, Avi_3751, MetaCyc_GH2Y_2804_MONOMER, Avi_1503, MetaCyc_GH2Y_3763_MONOMER, MetaCyc_GH2Y_1139_MONOMER, Avi_2171, Avi_6235, MetaCyc_GH2Y_4342_MONOMER, MetaCyc_GH2Y_1631_MONOMER, Avi_2409, Avi_0626, MetaCyc_GH2Y_494_MONOMER, Avi_3924, Avi_3761, MetaCyc_GH2Y_2812_MONOMER, Avi_6233, Avi_2170, MetaCyc_GH2Y_1630_MONOMER, Avi_6234, MetaCyc_GH2Y_4341_MONOMER, Avi_3629, MetaCyc_GH2Y_2718_MONOMER, Avi_0645, MetaCyc_GH2Y_509_MONOMER, Avi_2889, MetaCyc_GH2Y_2173_MONOMER, Avi_3939, Avi_2673, Avi_6251, MetaCyc_GH2Y_4355_MONOMER, Avi_0627, MetaCyc_GH2Y_495_MONOMER, Avi_5707, Avi_3564